479437.5 (emmamglass/Bacterial_Pathogens_GENRE_Database): Fructose and mannose metabolism
Organism: Eggerthella lenta DSM 2243
7 reactions and 8 genes.
The model file names no subsystems; reactions are grouped by the subsystem or pathway that their identifiers have in BiGG, VMH, KEGG or MetaCyc, so a group may be only a fragment of its pathway.
The model names genes by KEGG entries, such as ful:C4N20_04100. These are probably homologs, not this organism's own genes.

- D-Mannose1-phosphate + GTP => GDP-mannose + PPi in the cytosol. Mannose-1-Phosphate Guanylyltransferase (EC 2.7.7.13), encoded by ful:C4N20_04100.
- Levan + H2O <=> D-Fructose in the cytosol. beta-D-Fructan fructohydrolase (EC 3.2.1.80), encoded by marf:CJ739_2575.
- L-Rhamnulose 1-phosphate <=> L-Lactaldehyde + Glycerone-phosphate in the cytosol. L-Rhamnulose-1-phosphate lactaldehyde-lyase (EC 4.1.2.19), encoded by ele:Elen_1116.
- D-fructose-1-phosphate <=> Glycerone-phosphate + D-Glyceraldehyde in the cytosol. D-Fructose 1-phosphate D-glyceraldehyde-3-phosphate-lyase (EC 4.1.2.13), encoded by ele:Elen_1230 or ele:Elen_2983.
- D-Allose 6-phosphate <=> Allulose 6-phosphate in the cytosol. D-Allose-6-Phosphate Aldose-Ketose-Isomerase (EC 5.3.1.-), encoded by ele:Elen_1034.
- L-Fucose + NAD <=> L-Fucono-1,5-lactone + NADH + H+ in the cytosol. L-fucose:NAD+ 1-oxidoreductase (EC 1.1.1.122), encoded by scb:SCAB_89101.
- PPi + 6-O-phosphonato-beta-D-fructofuranose <=> Phosphate + H+ + 1,6-di-O-phosphonato-beta-D-fructofuranose in the cytosol. Diphosphate:Beta-D-Fructose-6-Phosphate 1-Phosphotransferase (EC 2.7.1.90), encoded by ele:Elen_2735.

Genes: ful:C4N20_04100, marf:CJ739_2575, ele:Elen_1116, ele:Elen_1230, ele:Elen_2983, ele:Elen_1034, scb:SCAB_89101, ele:Elen_2735